One subsystem of Biosynthesis of various nucleotide sugars (AlexandruMihai18/Cellular-Signaling-Benchmark), a genome-scale metabolic model of an organism or community that the file does not name: 4 reactions.
The model file names no subsystems; reactions are grouped by the subsystem or pathway that their identifiers have in BiGG, VMH, KEGG or MetaCyc, so a group may be only a fragment of its pathway.

reaction | equation | compartment | EC | gene rule | PMID
rn:R02328 | Glucose-1-phosphate => dTDPglucose | biosynthesis of various nucleotide sugars | - | - | -
rn:R06513 | dTDPglucose => dTDP-4-oxo-6-deoxy-D-glucose | biosynthesis of various nucleotide sugars | - | - | -
rn:R06514 | dTDP-4-oxo-6-deoxy-D-glucose => dTDP-4-oxo-L-rhamnose | biosynthesis of various nucleotide sugars | - | - | -
rn:R02777 | dTDP-4-oxo-L-rhamnose => dTDP-rhamnose | biosynthesis of various nucleotide sugars | - | - | -

Subsystem: Streptomycin biosynthesis